Path2Models BMID000000141618: Fatty acid elongation
Organism: Nocardioides sp. (strain BAA-499 / JS614)
26 reactions and 38 genes.
The model assigns no subsystems; reactions are grouped by the KEGG pathway of their KEGG reaction, so a group may be only a fragment of its pathway. Arrows are two-way because the pipeline did not curate directions.

reaction | equation | compartment | EC | gene rule | PMID
butanoyl-CoA:acetyl-CoA C-butanoyltransferase | CoA + 3-oxohexanoyl-CoA <-> acetyl-CoA(4-) + butanoyl-CoA | intracellular | 2.3.1.155, 2.3.1.16, 2.3.1.9 | Noca_1371 or Noca_1797 or Noca_1828 or Noca_2734 or Noca_2740 or Noca_2764 or Noca_2847 or Noca_4142 or Noca_4563 or Noca_1013 or Noca_2853 | -
Hexanoyl-CoA:acetyl-CoA C-acyltransferase | CoA + 3-oxooctanoyl-CoA <-> acetyl-CoA(4-) + hexanoyl-CoA | intracellular | 2.3.1.155, 2.3.1.16, 2.3.1.9 | Noca_1013 or Noca_2853 | -
Octanoyl-CoA:acetyl-CoA C-acyltransferase | CoA + 3-oxodecanoyl-CoA <-> acetyl-CoA(4-) + octanoyl-CoA(4-) | intracellular | 2.3.1.155, 2.3.1.16, 2.3.1.9 | Noca_1013 or Noca_2853 | -
Decanoyl-CoA:acetyl-CoA C-acyltransferase | CoA + 3-oxolauroyl-CoA <-> acetyl-CoA(4-) + decanoyl-CoA | intracellular | 2.3.1.155, 2.3.1.16, 2.3.1.9 | Noca_1013 or Noca_2853 | -
Lauroyl-CoA:acetyl-CoA C-acyltransferase | CoA + 3-oxotetradecanoyl-CoA <-> acetyl-CoA(4-) + lauroyl-CoA(4-) | intracellular | 2.3.1.155, 2.3.1.16, 2.3.1.9 | Noca_1013 or Noca_2853 | -
myristoyl-CoA:acetylCoA C-myristoyltransferase | CoA + 3-oxopalmitoyl-CoA(4-) <-> acetyl-CoA(4-) + myristoyl-CoA(4-) | intracellular | 2.3.1.155, 2.3.1.16, 2.3.1.9 | Noca_1013 or Noca_2853 | -
trans-Tetradec-2-enoyl-CoA reductase | H(+) + NADPH + trans-tetradec-2-enoyl-CoA <-> myristoyl-CoA(4-) + NADP(+) | intracellular | 1.3.1.38, 1.3.1.8 | Noca_0046 or Noca_0437 or Noca_1832 or Noca_2604 or Noca_4130 or Noca_4554 | -
hexadecanoyl-CoA:NADP+ trans-2-oxidoreductase | H(+) + (E)-hexadec-2-enoyl-CoA + NADPH <-> NADP(+) + palmitoyl-CoA | intracellular | 1.3.1.38, 1.3.1.8 | Noca_0046 or Noca_0437 or Noca_1832 or Noca_2604 or Noca_4130 or Noca_4554 | -
trans-Dodec-2-enoyl-CoA reductase | H(+) + NADPH + trans-dodec-2-enoyl-CoA(4-) <-> lauroyl-CoA(4-) + NADP(+) | intracellular | 1.3.1.38, 1.3.1.8 | Noca_0046 or Noca_0437 or Noca_1832 or Noca_2604 or Noca_4130 or Noca_4554 | -
trans-Dec-2-enoyl-CoA reductase | H(+) + trans-dec-2-enoyl-CoA + NADPH <-> decanoyl-CoA + NADP(+) | intracellular | 1.3.1.38, 1.3.1.8 | Noca_0046 or Noca_0437 or Noca_1832 or Noca_2604 or Noca_4130 or Noca_4554 | -
trans-Oct-2-enoyl-CoA reductase | H(+) + NADPH + trans-oct-2-enoyl-CoA <-> octanoyl-CoA(4-) + NADP(+) | intracellular | 1.3.1.38, 1.3.1.8 | Noca_0046 or Noca_0437 or Noca_1832 or Noca_2604 or Noca_4130 or Noca_4554 | -
trans-Hex-2-enoyl-CoA reductase | H(+) + NADPH + trans-hex-2-enoyl-CoA <-> NADP(+) + hexanoyl-CoA | intracellular | 1.3.1.38, 1.3.1.8 | Noca_0046 or Noca_0437 or Noca_1832 or Noca_2604 or Noca_3506 or Noca_4130 or Noca_4554 | -
acyl-CoA:NADP+ 2-oxidoreductase | H(+) + trans-2,3-didehydroacyl-CoA + NADPH <-> acyl-CoA + NADP(+) | intracellular | 1.3.1.37, 1.3.1.38, 1.3.1.8, 1.3.1.93 | MetaCyc_GH4V_1822_MONOMER | -
Palmitoyl-CoA hydrolase | H2O + palmitoyl-CoA <-> H(+) + palmitate + CoA | intracellular | 3.1.2.2, 3.1.2.22 | Noca_2850 or Noca_2851 or Noca_0491 or Noca_1894 or Noca_2616 or Noca_2618 or Noca_3113 or Noca_3617 or Noca_4335 | -
(S)-hydroxyhexanoyl-CoA:NAD+ oxidoreductase | H(+) + NADH(2-) + 3-oxohexanoyl-CoA <-> (S)-3-hydroxyhexanoyl-CoA + NAD(+) | intracellular | 1.1.1.211, 1.1.1.35 | Noca_4562 | -
(S)-Hydroxyhexanoyl-CoA hydro-lyase | H2O + trans-hex-2-enoyl-CoA <-> (S)-3-hydroxyhexanoyl-CoA | intracellular | 4.2.1.-, 4.2.1.17, 4.2.1.74 | Noca_0288 or Noca_0802 or Noca_2127 or Noca_2726 or Noca_2743 or Noca_4139 or Noca_4562 | -
(S)-hydroxyoctanoyl-CoA:NAD+ oxidoreductase | H(+) + NADH(2-) + 3-oxooctanoyl-CoA <-> (S)-3-hydroxyoctanoyl-CoA + NAD(+) | intracellular | 1.1.1.211, 1.1.1.35 | Noca_4562 | -
(S)-Hydroxyoctanoyl-CoA hydro-lyase | H2O + trans-oct-2-enoyl-CoA <-> (S)-3-hydroxyoctanoyl-CoA | intracellular | 4.2.1.17, 4.2.1.74 | Noca_0288 or Noca_0802 or Noca_2127 or Noca_2726 or Noca_2743 or Noca_4139 or Noca_4562 | -
(S)-hydroxydecanoyl-CoA:NAD+ oxidoreductase | H(+) + NADH(2-) + 3-oxodecanoyl-CoA <-> (S)-3-hydroxydecanoyl-CoA + NAD(+) | intracellular | 1.1.1.211, 1.1.1.35 | Noca_4562 | -
(S)-Hydroxydecanoyl-CoA hydro-lyase | H2O + trans-dec-2-enoyl-CoA <-> (S)-3-hydroxydecanoyl-CoA | intracellular | 4.2.1.17, 4.2.1.74 | Noca_0288 or Noca_0802 or Noca_2127 or Noca_2726 or Noca_2743 or Noca_4139 or Noca_4562 or MetaCyc_GH4V_874_MONOMER or MetaCyc_GH4V_879_MONOMER or MetaCyc_GH4V_2162_MONOMER | -
(S)-3-hydroxydodecanoyl-CoA:NAD+ oxidoreductase | H(+) + NADH(2-) + 3-oxolauroyl-CoA <-> (S)-3-hydroxylauroyl-CoA + NAD(+) | intracellular | 1.1.1.211, 1.1.1.35 | Noca_4562 | -
(S)-3-Hydroxydodecanoyl-CoA hydro-lyase | H2O + trans-dodec-2-enoyl-CoA(4-) <-> (S)-3-hydroxylauroyl-CoA | intracellular | 4.2.1.17, 4.2.1.74 | Noca_0288 or Noca_0802 or Noca_2127 or Noca_2726 or Noca_2743 or Noca_4139 or Noca_4562 | -
(S)-3-Hydroxytetradecanoyl-CoA:NAD+ oxidoreductase | H(+) + NADH(2-) + 3-oxotetradecanoyl-CoA <-> (S)-3-hydroxytetradecanoyl-CoA + NAD(+) | intracellular | 1.1.1.211, 1.1.1.35 | Noca_4562 | -
(S)-3-Hydroxytetradecanoyl-CoA hydro-lyase | H2O + trans-tetradec-2-enoyl-CoA <-> (S)-3-hydroxytetradecanoyl-CoA | intracellular | 4.2.1.17, 4.2.1.74 | Noca_0288 or Noca_0802 or Noca_2127 or Noca_2726 or Noca_2743 or Noca_4139 or Noca_4562 | -
(S)-3-Hydroxyhexadecanoyl-CoA:NAD+ oxidoreductase | H(+) + NADH(2-) + 3-oxopalmitoyl-CoA(4-) <-> NAD(+) + (S)-3-hydroxypalmitoyl-CoA | intracellular | 1.1.1.211, 1.1.1.35 | Noca_4562 | -
(S)-3-Hydroxyhexadecanoyl-CoA hydro-lyase | H2O + (E)-hexadec-2-enoyl-CoA <-> (S)-3-hydroxypalmitoyl-CoA | intracellular | 4.2.1.17, 4.2.1.74 | Noca_0288 or Noca_0802 or Noca_2127 or Noca_2726 or Noca_2743 or Noca_4139 or Noca_4562 | -